GCA_003269275.1 (dienerlab/2026_strain_course): fatty acid beta-oxidation I
Organism: an organism or community that the file does not name
19 reactions and 1 gene.

reaction | equation | compartment | EC | gene rule | PMID
rxn00598_c0: Succinyl-CoA:acetyl-CoA C-acyltransferase | CoA + 3-Oxoadipyl-CoA → Acetyl-CoA + Succinyl-CoA | cytosol | 2.3.1.16, 2.3.1.9 | QLTS01000001_1_399 | -
rxn00676_c0: acetyl-CoA:propanoyl-CoA 2-C-acetyltransferase | Acetyl-CoA + Propionyl-CoA ⇌ CoA + 2-Methylacetoacetyl-CoA | cytosol | 2.3.1.16, 2.3.1.9 | QLTS01000001_1_399 | -
rxn00874_c0: butanoyl-CoA:acetyl-CoA C-butanoyltransferase | Acetyl-CoA + Butyryl-CoA ⇌ CoA + 3-Oxohexanoyl-CoA | cytosol | 2.3.1.16, 2.3.1.9 | QLTS01000001_1_399 | -
rxn02680_c0: Octanoyl-CoA:acetyl-CoA C-acyltransferase | Acetyl-CoA + Octanoyl-CoA ⇌ CoA + 3-Oxodecanoyl-CoA | cytosol | 2.3.1.16, 2.3.1.9 | QLTS01000001_1_399 | -
rxn02804_c0: myristoyl-CoA:acetylCoA C-myristoyltransferase | Acetyl-CoA + Myristoyl-CoA ⇌ CoA + 3-Oxopalmitoyl-CoA | cytosol | 2.3.1.16, 2.3.1.9 | QLTS01000001_1_399 | -
rxn03243_c0: Decanoyl-CoA:acetyl-CoA C-acyltransferase | Acetyl-CoA + Decanoyl-CoA ⇌ CoA + 3-Oxododecanoyl-CoA | cytosol | 2.3.1.16, 2.3.1.9 | QLTS01000001_1_399 | -
rxn03248_c0: Hexanoyl-CoA:acetyl-CoA C-acyltransferase | Acetyl-CoA + Hexanoyl-CoA ⇌ CoA + 3-Oxooctanoyl-CoA | cytosol | 2.3.1.16, 2.3.1.9 | QLTS01000001_1_399 | -
rxn03796_c0: rxn03796 | CoA + Benzoyl acetyl-CoA ⇌ H+ + Acetyl-CoA + Benzoyl-CoA | cytosol | 2.3.1.16, 2.3.1.9 | QLTS01000001_1_399 | -
rxn05831_c0: Acyl-CoA:acetyl-CoA C-acyltransferase | Acetyl-CoA + Acyl-CoA ⇌ CoA + 3-Oxoacyl-CoA | cytosol | 2.3.1.16, 2.3.1.9 | QLTS01000001_1_399 | -
rxn06510_c0: Lauroyl-CoA:acetyl-CoA C-acyltransferase | Acetyl-CoA + Lauroyl-CoA ⇌ CoA + 3-Oxotetradecanoyl-CoA | cytosol | 2.3.1.16, 2.3.1.9 | QLTS01000001_1_399 | -
rxn07681_c0: rxn07681 | Acetyl-CoA + OPC6-CoA ⇌ CoA + 3-Oxo-OPC8-CoA | cytosol | 2.3.1.16, 2.3.1.9 | QLTS01000001_1_399 | -
rxn07685_c0: rxn07685 | Acetyl-CoA + OPC4-CoA ⇌ CoA + 3-Oxo-OPC6-CoA | cytosol | 2.3.1.16, 2.3.1.9 | QLTS01000001_1_399 | -
rxn07689_c0: rxn07689 | Acetyl-CoA + (+)-7-Isojasmonic acid CoA ⇌ CoA + 3-Oxo-OPC4-CoA | cytosol | 2.3.1.16, 2.3.1.9 | QLTS01000001_1_399 | -
rxn07727_c0: rxn07727 | Acetyl-CoA + (4Z,7Z,10Z,13Z,16Z,19Z)-Docosahexaenoyl-CoA ⇌ CoA + (6Z,9Z,12Z,15Z,18Z,21Z)-3-Oxotetracosahexa-6,9,12,15,18,21-enoyl-CoA | cytosol | 2.3.1.16, 2.3.1.9 | QLTS01000001_1_399 | -
rxn07743_c0: rxn07743 | Acetyl-CoA + (4Z,7Z,10Z,13Z,16Z)-Docosapentaenoyl-CoA ⇌ CoA + (6Z,9Z,12Z,15Z,18Z)-3-Oxotetracosapenta-6,9,12,15,18-enoyl-CoA | cytosol | 2.3.1.16, 2.3.1.9 | QLTS01000001_1_399 | -
rxn07880_c0: 7-methyl-3-oxo-6-octenoyl-CoA:acetyl-CoA C-acyltransferase | CoA + 7-Methyl-3-oxo-6-octenoyl-CoA ⇌ Acetyl-CoA + 5-Methylhex-4-enoyl-CoA | cytosol | 2.3.1.16, 2.3.1.9 | QLTS01000001_1_399 | -
rxn07884_c0: 3-methylcrotonyl-CoA:acetyl-CoA C-acyltransferase | CoA + 5-Methyl-3-oxo-4-hexenoyl-CoA ⇌ H+ + Acetyl-CoA + Dimethylacryloyl-CoA | cytosol | 2.3.1.16, 2.3.1.9 | QLTS01000001_1_399 | -
rxn03288_c0: acetyl-CoA C-acyltransferase, putative / 3-ketoacyl-CoA thiolase, putative | CoA + 3alpha,7alpha-Dihydroxy-5beta-24-oxocholestanoyl-CoA → Propionyl-CoA + Chenodeoxyglycocholoyl-CoA | cytosol | 2.3.1.16, 2.3.1.9 | QLTS01000001_1_399 | -
rxn08767_c0: 3-ketoacyl-CoA thiolase | CoA + 3-Oxostearoyl-CoA → H+ + Acetyl-CoA + Palmitoyl-CoA | cytosol | 2.3.1.16, 2.3.1.9 | QLTS01000001_1_399 | -